One subsystem of blankName (QuantitativeBiology/ai-hackathon-humangem), a genome-scale metabolic model of Homo sapiens: 64 reactions and 18 genes.

reaction | equation | compartment | EC | gene rule | PMID
5,6,7,8-tetrahydrobiopterin:NAD+ oxidoreductase | dihydrobiopterin + H+ + NADH <-> NAD+ + tetrahydrobiopterin | cytosol | 1.5.1.34 | QDPR | 7317032
dihydrofolate:NAD+ oxidoreductase | folate + NADH <-> dihydrofolate + NAD+ | cytosol | 1.5.1.3 | DHFR2 or DHFR | 15153070, 1631094, 6882460
5,6,7,8-tetrahydrofolate:NAD+ oxidoreductase | dihydrofolate + H+ + NADH <-> NAD+ + THF | cytosol | 1.5.1.3 | DHFR2 or DHFR | 15153070, 1631094, 6882460
MAR03972 | formaldehyde + THF -> 5,10-methylene-THF + H2O | cytosol | - | - | -
5,10-methylenetetrahydrofolate:NADP+ oxidoreductase | 5,10-methenyl-THF + NADPH <-> 5,10-methylene-THF + NADP+ | cytosol | 1.5.1.5 | MTHFD1 | 12937168, 14597174, 15033905, 16171773, 23838, 3053686, 8218174
5-methyltetrahydrofolate:NADP+ oxidoreductase | 5,10-methylene-THF + 2 H+ + NADPH -> 5-methyl-THF + NADP+ | cytosol | 1.5.1.20 | MTHFR | 7920641
5-methyltetrahydrofolate:NAD+ oxidoreductase | 5,10-methylene-THF + 2 H+ + NADH -> 5-methyl-THF + NAD+ | cytosol | 1.5.1.20 | MTHFR | 1119805, 2383427
5,10-methylenetetrahydrofolate:NAD+ oxidoreductase | 5,10-methenyl-THF + NADH <-> 5,10-methylene-THF + NAD+ | cytosol | 1.5.1.5 | MTHFD1 | -
5,6,7,8-tetrahydrofolate:NADP+ oxidoreductase | dihydrofolate + H+ + NADPH <-> NADP+ + THF | cytosol | 1.5.1.3 | DHFR2 or DHFR | 15153070, 16171773, 1631094, 6882460, 962851
Formate:tetrahydrofolate ligase (ADP-forming) | ATP + formate + THF -> 10-formyl-THF + ADP + Pi | cytosol | 3.5.4.9, 6.3.4.3 | MTHFD1 | 12024029, 16171773, 3053686
10-formyltetrahydrofolate:NADP+ oxidoreductase | 10-formyl-THF + H2O + NADP+ -> CO2 + H+ + NADPH + THF | cytosol | 1.5.1.6 | ALDH1L2 or ALDH1L1 | 10204077, 12065246, 2733692, 3196754
MAR08108 | 4 ATP + 4 glutamate + THF -> 4 ADP + 4 H+ + pentaglutamyl-folate(THF) + 4 Pi | cytosol | 6.3.2.17 | FPGS | -
MAR08109 | ATP + glutamate + pentaglutamyl-folate(THF) -> ADP + H+ + hexaglutamyl-folate(THF) + Pi | cytosol | 6.3.2.17 | FPGS | -
MAR08110 | ATP + glutamate + hexaglutamyl-folate(THF) -> ADP + H+ + heptaglutamyl-folate(THF) + Pi | cytosol | 6.3.2.17 | FPGS | -
5,10-Methenyltetrahydrofolate 5-hydrolase (decyclizing) | 10-formyl-THF + H+ <-> 5,10-methenyl-THF + H2O | cytosol | 3.5.4.9 | MTHFD1 | 12937168, 16171773, 3053686
5-Formiminotetrahydrofolate ammonia-lyase (cyclizing) | 5,10-methenyl-THF + NH3 <-> 5-formiminotetrahydrofolate + H+ | cytosol | 4.3.1.4 | FTCD | 10673422, 10773664, 14697341, 15272307, 7050870
10-Formyltetrahydrofolate:L-glutamate ligase (ADP-forming) | 10-formyl-THF + 4 ATP + 4 glutamate -> 10-formyl-THF-glu(5) + 4 ADP + 4 H+ + 4 Pi | cytosol | 6.3.2.17 | FPGS | -
MAR07910 | 10-formyl-THF-glu(5) + ATP + glutamate -> 10-formyl-THF-glu(6) + ADP + H+ + Pi | cytosol | 6.3.2.17 | FPGS | -
MAR07912 | 10-formyl-THF-glu(6) + ATP + glutamate -> 10-formyl-THF-glu(7) + ADP + H+ + Pi | cytosol | 6.3.2.17 | FPGS | -
dihydrofolate:NADP+ oxidoreductase | folate + NADPH <-> dihydrofolate + NADP+ | cytosol | 1.5.1.3 | DHFR2 or DHFR | 15153070, 16171773, 1631094, 4396284, 6882460, 962851
MAR08105 | 4 ATP + dihydrofolate + 4 glutamate -> 4 ADP + 4 H+ + pentaglutamyl-folate(DHF) + 4 Pi | cytosol | 6.3.2.17 | FPGS | -
MAR08106 | ATP + glutamate + pentaglutamyl-folate(DHF) -> ADP + H+ + hexaglutamyl-folate(DHF) + Pi | cytosol | 6.3.2.17 | FPGS | -
MAR08107 | ATP + glutamate + hexaglutamyl-folate(DHF) -> ADP + H+ + heptaglutamyl-folate(DHF) + Pi | cytosol | 6.3.2.17 | FPGS | -
dihydrofolate:NADP+ oxidoreductase | folate + NADPH -> dihydrofolate + NADP+ | mitochondria | 1.5.1.3 | DHFR2 or DHFR | 15153070, 16171773, 1631094, 4396284, 6882460, 962851
5,6,7,8-tetrahydrofolate:NADP+ oxidoreductase | dihydrofolate + H+ + NADPH <-> NADP+ + THF | mitochondria | 1.5.1.3 | DHFR2 or DHFR | 15153070, 16171773, 1631094, 6882460, 962851
Formate:tetrahydrofolate ligase (ADP-forming) | ATP + formate + THF -> 10-formyl-THF + ADP + Pi | mitochondria | 3.5.4.9, 6.3.4.3 | MTHFD2 or MTHFD1L or MTHFD2L | 12024029, 16171773, 3053686
5,10-Methenyltetrahydrofolate 5-hydrolase (decyclizing) | 10-formyl-THF + H+ <-> 5,10-methenyl-THF + H2O | mitochondria | 3.5.4.9 | MTHFD2 or MTHFD1L or MTHFD2L | 12937168, 16171773, 3053686
5,10-methylenetetrahydrofolate:NAD+ oxidoreductase | 5,10-methenyl-THF + NADH <-> 5,10-methylene-THF + NAD+ | mitochondria | 1.5.1.15 | MTHFD2 or MTHFD2L | 12024029, 1392622, 16171773, 3258307, 8218174
5,10-methylenetetrahydrofolate:NADP+ oxidoreductase | 5,10-methenyl-THF + NADPH <-> 5,10-methylene-THF + NADP+ | mitochondria | 1.5.1.5 | MTHFD2 or MTHFD1 or MTHFD1L | 12937168, 14597174, 15033905, 16171773, 23838, 3053686, 8218174
MAR04665 | 5,10-methenyl-THF + H2O -> 5-formyl-THF + H+ | mitochondria | 2.1.2.10 | SHMT2 | 11087421
5-Formyltetrahydrofolate cyclo-ligase (ADP-forming) | 5-formyl-THF + ATP -> 5,10-methenyl-THF + ADP + Pi | mitochondria | 6.3.3.2 | MTHFS | 12207015, 12764149, 8522195
10-Formyltetrahydrofolate:L-glutamate ligase (ADP-forming) | 10-formyl-THF + 4 ATP + 4 glutamate -> 10-formyl-THF-glu(5) + 4 ADP + 4 H+ + 4 Pi | mitochondria | 6.3.2.17 | FPGS | -
MAR07911 | 10-formyl-THF-glu(5) + ATP + glutamate -> 10-formyl-THF-glu(6) + ADP + H+ + Pi | mitochondria | 6.3.2.17 | FPGS | -
MAR07913 | 10-formyl-THF-glu(6) + ATP + glutamate -> 10-formyl-THF-glu(7) + ADP + H+ + Pi | mitochondria | 6.3.2.17 | FPGS | -
MAR08115 | 4 ATP + 4 glutamate + THF -> 4 ADP + 4 H+ + pentaglutamyl-folate(THF) + 4 Pi | mitochondria | 6.3.2.17 | FPGS | -
MAR08116 | ATP + glutamate + pentaglutamyl-folate(THF) -> ADP + H+ + hexaglutamyl-folate(THF) + Pi | mitochondria | 6.3.2.17 | FPGS | -
MAR08117 | ATP + glutamate + hexaglutamyl-folate(THF) -> ADP + H+ + heptaglutamyl-folate(THF) + Pi | mitochondria | 6.3.2.17 | FPGS | -
MAR08112 | 4 ATP + dihydrofolate + 4 glutamate -> 4 ADP + 4 H+ + pentaglutamyl-folate(DHF) + 4 Pi | mitochondria | 6.3.2.17 | FPGS | -
MAR08113 | ATP + glutamate + pentaglutamyl-folate(DHF) -> ADP + H+ + hexaglutamyl-folate(DHF) + Pi | mitochondria | 6.3.2.17 | FPGS | -
MAR08114 | ATP + glutamate + hexaglutamyl-folate(DHF) -> ADP + H+ + heptaglutamyl-folate(DHF) + Pi | mitochondria | 6.3.2.17 | FPGS | -
5-Formyltetrahydrofolate:L-glutamate N-formiminotransferase | 5-formyl-THF + glutamate -> H+ + THF + N-formyl-L-glutamate | cytosol | 2.1.2.5 | FTCD | -
GTP 3',8-cyclase [(8S)-3',8-cyclo-7,8-dihydroguanosine 5'-triphosphate-forming] | GTP + H2O -> cPMP + PPi | cytosol | 4.1.99.18 | MOCS1 | -
thiocarboxylated molybdopterin synthase:cyclic pyranopterin phosphate sulfurtransferase | cPMP + 7 H+ + 8 NADPH + 2 PAPS -> 8 H2O + molybdopterin + 8 NADP+ + 2 PAP | cytosol | - | MOCS2 | -
ATP:molybdopterin adenylyltransferase | ATP + H+ + molybdopterin -> adenylated molybdopterin + PPi | cytosol | 2.7.7.75 | GPHN | -
MAR07922 | 10-formyl-THF-glu(7) + H2O -> 10-formyl-THF-glu(6) + glutamate | extracellular | 3.4.19.9 | GGH | -
MAR07921 | 10-formyl-THF-glu(6) + H2O -> 10-formyl-THF-glu(5) + glutamate | extracellular | 3.4.19.9 | GGH | -
MAR07920 | 10-formyl-THF-glu(5) + 4 H2O -> 10-formyl-THF + 4 glutamate | extracellular | 3.4.19.9 | GGH | -
MAR07925 | 10-formyl-THF-glu(7) + H2O -> 10-formyl-THF-glu(6) + glutamate | lysosome | 3.4.19.9 | GGH | -
MAR07919 | 10-formyl-THF-glu(6) + H2O -> 10-formyl-THF-glu(5) + glutamate | lysosome | 3.4.19.9 | GGH | -
MAR07916 | 10-formyl-THF-glu(5) + 4 H2O -> 10-formyl-THF + 4 glutamate | lysosome | 3.4.19.9 | GGH | -
MAR08139 | H2O + heptaglutamyl-folate(DHF) -> glutamate + hexaglutamyl-folate(DHF) | extracellular | 3.4.19.9 | GGH | -
MAR08135 | H2O + hexaglutamyl-folate(DHF) -> glutamate + pentaglutamyl-folate(DHF) | extracellular | 3.4.19.9 | GGH | -
MAR08129 | 4 H2O + pentaglutamyl-folate(DHF) -> dihydrofolate + 4 glutamate | extracellular | 3.4.19.9 | GGH | -
MAR08140 | H2O + heptaglutamyl-folate(DHF) -> glutamate + hexaglutamyl-folate(DHF) | lysosome | 3.4.19.9 | GGH | -
MAR08136 | H2O + hexaglutamyl-folate(DHF) -> glutamate + pentaglutamyl-folate(DHF) | lysosome | 3.4.19.9 | GGH | -
MAR08130 | 4 H2O + pentaglutamyl-folate(DHF) -> dihydrofolate + 4 glutamate | lysosome | 3.4.19.9 | GGH | -
MAR08141 | H2O + heptaglutamyl-folate(THF) -> glutamate + hexaglutamyl-folate(THF) | extracellular | 3.4.19.9 | GGH | -
MAR08137 | H2O + hexaglutamyl-folate(THF) -> glutamate + pentaglutamyl-folate(THF) | extracellular | 3.4.19.9 | GGH | -
tetrahydropteroyl-poly-gamma-glutamate gamma-glutamylhydrolase | 4 H2O + pentaglutamyl-folate(THF) -> 4 glutamate + THF | extracellular | 3.4.19.9 | GGH | -
MAR08142 | H2O + heptaglutamyl-folate(THF) -> glutamate + hexaglutamyl-folate(THF) | lysosome | 3.4.19.9 | GGH | -
MAR08138 | H2O + hexaglutamyl-folate(THF) -> glutamate + pentaglutamyl-folate(THF) | lysosome | 3.4.19.9 | GGH | -
tetrahydropteroyl-poly-gamma-glutamate gamma-glutamylhydrolase | 4 H2O + pentaglutamyl-folate(THF) -> 4 glutamate + THF | lysosome | 3.4.19.9 | GGH | -
5-Formyltetrahydrofolate cyclo-ligase (ADP-forming) | 5-formyl-THF + ATP -> 5,10-methenyl-THF + ADP + Pi | cytosol | 6.3.3.2 | MTHFS | -
formate:NAD+ oxidoreductase | formate + NAD+ -> CO2 + NADH | cytosol | 1.5.1.6 | ALDH1L2 or ALDH1L1 | -

Subsystem: Folate metabolism